One subsystem of 1354.501 (emmamglass/ProbioticsAndWomensHealth), a genome-scale metabolic model of Enterococcus hirae: 4 reactions and 5 genes.
The model file names no subsystems; reactions are grouped by the subsystem or pathway that their identifiers have in BiGG, VMH, KEGG or MetaCyc, so a group may be only a fragment of its pathway.
Identifiers like glo:Glov_1664 are KEGG genes, often of other species, which seem to stand in for this genome's matching genes.

- S-Adenosyl-L-methionine + Malonyl-CoA ⇌ Malonyl-CoA methyl ester + S-Adenosyl-homocysteine in the cytosol. S-Adenosyl-L-Methionine:Malonyl-Coa O-Methyltransferase (EC 2.1.1.197), encoded by glo:Glov_1664.
- 7-8-Diaminononanoate + ATP + CO2 → Dethiobiotin + ADP + Phosphate + 3 H+ in the cytosol. 7,8-Diaminononanoate:carbon-dioxide cyclo-ligase (EC 6.3.3.3), encoded by sgl:SG1466 or ehr:EHR_07050.
- BIOT + ATP → Biotinyl-5-AMP + PPi in the cytosol. Biotin:CoA ligase (AMP-forming) (EC 6.2.1.11, 6.3.4.10, 6.3.4.11), encoded by wci:WS105_0555 or edu:LIU_01560.
- Apo-[carboxylase] + Biotinyl-5-AMP ⇌ Holo-[carboxylase] + AMP + 2 H+ in the cytosol. Biotinyl-5'-AMP:apo-[carboxylase] ligase (AMP-forming) (EC 6.3.4.10, 6.3.4.11, 6.3.4.15), encoded by wci:WS105_0555 or edu:LIU_01560.

Genes: glo:Glov_1664, sgl:SG1466, ehr:EHR_07050, wci:WS105_0555, edu:LIU_01560

Subsystem: Biotin metabolism